Arginine and proline metabolism in an organism or community that the file does not name
Subsystem of Model_iCZ946 (Fabian11lrg/CobraPy-Model-Photosynthesis), a genome-scale metabolic model of an organism or community that the file does not name. It holds 37 reactions and 22 genes.

1. amino-acid N-acetyltransferase, EC 2.3.1.1
   Acetyl-CoA + L-Glutamate -> N-Acetyl-L-glutamate + CoA + H+  (cytoplasm)
   Genes: genemark_Scaffold_719-abinit-gene-0.20

2. acetylglutamate kinase, EC 2.7.2.8
   N-Acetyl-L-glutamate + ATP -> N-Acetyl-L-glutamyl 5-phosphate + ADP  (cytoplasm)
   Genes: maker_Scaffold_285-augustus-gene-0.43

3. N-acetyl-gamma-glutamyl-phosphate reductase, EC 1.2.1.38
   N-Acetyl-L-glutamyl 5-phosphate + H+ + NADPH -> N-Acetyl-L-glutamate 5-semialdehyde + NADP+ + Phosphate  (cytoplasm)
   Genes: maker_Scaffold_546-augustus-gene-0.13

4. acetylornithine transaminase, EC 2.6.1.11
   N-Acetyl-L-glutamate 5-semialdehyde + L-Glutamate <-> N2-Acetyl-L-ornithine + 2-Oxoglutarate  (cytoplasm)
   Genes: genemark_Scaffold_617-abinit-gene-0.25

5. acetylornithine deacetylase aminoacylase, EC 3.5.1.16, 3.5.1.14
   N2-Acetyl-L-ornithine + H2O -> Acetate + L-Ornithine  (cytoplasm)
   Genes: maker_Scaffold_25-augustus-gene-0.72

6. ornithine carbamoyltransferase, EC 2.1.3.3
   Carbamoyl phosphate + L-Ornithine -> L-Citrulline + Phosphate  (cytoplasm)
   Genes: maker_Scaffold_93-augustus-gene-0.49

7. argininosuccinate synthase, EC 6.3.4.5
   L-Aspartate + ATP + L-Citrulline -> AMP + N(omega)-(L-Arginino)succinate + 2 H+ + Diphosphate  (cytoplasm)
   Genes: maker_Scaffold_969-augustus-gene-0.37

8. argininosuccinate lyase, EC 4.3.2.1
   N(omega)-(L-Arginino)succinate -> L-Arginine + Fumarate  (cytoplasm)
   Genes: maker_Scaffold_690-augustus-gene-0.44

9. arginine deiminase, EC 3.5.3.6
   L-Arginine + H+ + H2O -> L-Citrulline + Ammonium  (cytoplasm)

10. arginine---tRNA ligase, EC 6.1.1.19
   L-Arginine + ATP + tRNA(Arg) -> AMP + L-Arginyl-tRNA(Arg) + Diphosphate  (cytoplasm)
   Genes: maker_Scaffold_2903-augustus-gene-0.12

11. nitric-oxide synthase, EC 1.14.13.39
   2 L-Arginine + 3 H+ + 3 NADPH + 4 O2 -> 2 L-Citrulline + 4 H2O + 3 NADP+ + 2 Nitric oxide  (cytoplasm)
   Genes: maker_Scaffold_2097-snap-gene-0.17

12. L-Arginine,NADPH:oxygen oxidoreductase (N-(omega)-hydroxyarginine-forming), EC 1.14.13.39
   L-Arginine + H+ + NADPH + O2 -> H2O + NADP+ + N-(omega)-Hydroxyarginine  (cytoplasm)
   Genes: maker_Scaffold_2097-snap-gene-0.17

13. N-(omega)-Hydroxyarginine,NADPH:oxygen oxidoreductase (nitric-oxide-forming), EC 1.14.13.39
   H+ + NADPH + 2 N-(omega)-Hydroxyarginine + 2 O2 -> 2 L-Citrulline + 2 H2O + NADP+ + 2 Nitric oxide  (cytoplasm)
   Genes: maker_Scaffold_2097-snap-gene-0.17

14. L-Arginine amidinohydrolase, EC 3.5.3.1
   L-Arginine + H+ + H2O -> L-Ornithine + Urea  (cytoplasm)

15. Urea amidohydrolase, EC 3.5.1.5
   H+ + H2O + Urea -> CO2 + 2 Ammonium  (cytoplasm)

16. glutamate N-acetyltransferase, EC 2.3.1.35
   N2-Acetyl-L-ornithine + L-Glutamate -> N-Acetyl-L-glutamate + L-Ornithine  (cytoplasm)
   Genes: genemark_Scaffold_1033-abinit-gene-0.25

17. carbamoyl-phosphate:N2-acetyl-L-ornithine carbamoyltransferase, EC 2.1.3.9
   N2-Acetyl-L-ornithine + Carbamoyl phosphate <-> H+ + Phosphate + accitl  (cytoplasm)
   Genes: maker_Scaffold_93-augustus-gene-0.49

18. N-acetyl-L-citrulline amidohydrolase, EC 3.5.1.16, 3.5.1.14, 3.4.17.-
   H+ + H2O + accitl -> Acetate + L-Citrulline  (cytoplasm)
   Genes: maker_Scaffold_25-augustus-gene-0.72

19. alpha-Aminobutyryl histidine hydrolase, EC 3.4.13.3
   4-Aminobutanoate + L-Histidine -> H2O + Homocarnosine  (cytoplasm)
   Genes: maker_Scaffold_20-augustus-gene-0.58

20. glutamate-5-semialdehyde dehydrogenase, mitochondria, EC 1.2.1.41
   L-Glutamate 5-phosphate + H+ + NADPH -> L-Glutamate 5-semialdehyde + NADP+ + Phosphate  (mitochondrion)
   Genes: maker_Scaffold_239-augustus-gene-0.28

21. L-Ornithine:2-oxo-acid aminotransferase, EC 2.6.1.13
   2-Oxoglutarate + L-Ornithine <-> L-Glutamate 5-semialdehyde + L-Glutamate  (mitochondrion)
   Genes: maker_Scaffold_1409-augustus-gene-0.42

22. L-glutamate gamma-semialdehyde:NAD+ oxidoreductase, EC 1.2.1.88
   L-Glutamate 5-semialdehyde + H2O + NAD+ -> L-Glutamate + 2 H+ + NADH  (mitochondrion)
   Genes: maker_Scaffold_1946-augustus-gene-0.22

23. acetylornithine transaminase, mitochondria, EC 2.6.1.11
   N-Acetyl-L-glutamate 5-semialdehyde + L-Glutamate <-> N2-Acetyl-L-ornithine + 2-Oxoglutarate  (mitochondrion)
   Genes: genemark_Scaffold_617-abinit-gene-0.25

24. glutamate dehydrogenase, mitochondria, EC 1.4.1.2, 1.4.1.3
   L-Glutamate + H2O + NAD+ -> 2-Oxoglutarate + H+ + NADH + Ammonium  (mitochondrion)
   Genes: maker_Scaffold_102-augustus-gene-0.30

25. glutamate-5-semialdehyde dehydrogenase, glyoxysome, EC 1.2.1.41
   L-Glutamate 5-phosphate + H+ + NADPH -> L-Glutamate 5-semialdehyde + NADP+ + Phosphate  (glyoxysome)
   Genes: maker_Scaffold_239-augustus-gene-0.28

26. pyrroline-5-carboxylate reductase, mitochondria, EC 1.5.1.2
   1-Pyrroline-5-carboxylate + 2 H+ + NADPH -> NADP+ + L-Proline  (mitochondrion)
   Genes: maker_Scaffold_1550-augustus-gene-0.38 or maker_Scaffold_520-augustus-gene-0.189

27. glutamate 5-kinase, EC 2.7.2.11
   ATP + L-Glutamate -> ADP + L-Glutamate 5-phosphate  (cytoplasm)
   Genes: genemark_Scaffold_134-abinit-gene-0.47

28. glutamate-5-semialdehyde dehydrogenase, EC 1.2.1.41
   L-Glutamate 5-phosphate + H+ + NADPH -> L-Glutamate 5-semialdehyde + NADP+ + Phosphate  (cytoplasm)
   Genes: maker_Scaffold_239-augustus-gene-0.28

29. Glutamate semialdehyde conversion
   L-Glutamate 5-semialdehyde <-> 1-Pyrroline-5-carboxylate + H+ + H2O  (cytoplasm)

30. pyrroline-5-carboxylate reductase, EC 1.5.1.2
   1-Pyrroline-5-carboxylate + 2 H+ + NADPH -> NADP+ + L-Proline  (cytoplasm)
   Genes: maker_Scaffold_1550-augustus-gene-0.38 or maker_Scaffold_520-augustus-gene-0.189

31. proline---tRNA ligase, EC 6.1.1.15
   ATP + L-Proline + tRNA(Pro) -> AMP + Diphosphate + L-Prolyl-tRNA(Pro)  (cytoplasm)
   Genes: maker_Scaffold_1137-augustus-gene-0.116

32. ornithine carbamoyltransferase, chloroplast, EC 2.1.3.3
   Carbamoyl phosphate + L-Ornithine <-> L-Citrulline + Phosphate  (chloroplast)
   Genes: maker_Scaffold_93-augustus-gene-0.49

33. ornithine carbamoyltransferase, mitochondrial, EC 2.1.3.3
   Carbamoyl phosphate + L-Ornithine <-> L-Citrulline + Phosphate  (mitochondrion)
   Genes: maker_Scaffold_93-augustus-gene-0.49

34. glutamate dehydrogenase, EC 1.4.1.2, 1.4.1.3
   L-Glutamate + H2O + NAD+ -> 2-Oxoglutarate + H+ + NADH + Ammonium  (chloroplast)
   Genes: maker_Scaffold_102-augustus-gene-0.30

35. glutamate dehydrogenase [NAD(P)+], EC 1.4.1.3, 1.4.1.4
   L-Glutamate + H2O + NADP+ -> 2-Oxoglutarate + H+ + NADPH + Ammonium  (chloroplast)
   Genes: maker_Scaffold_102-augustus-gene-0.30

36. aminobutyraldehyde dehydrogenase, EC 1.2.1.19
   4-Aminobutanal + H2O + NAD+ -> 4-Aminobutanoate + 2 H+ + NADH  (mitochondrion)
   Genes: maker_Scaffold_1569-snap-gene-0.37

37. L-Phenylalanine:oxygen oxidoreductase (deaminating), EC 1.4.3.2
   H2O + O2 + L-Phenylalanine -> Hydrogen peroxide + Ammonium + Phenylpyruvate  (chloroplast)
   Genes: maker_Scaffold_65-snap-gene-0.312

Genes: genemark_Scaffold_719-abinit-gene-0.20, maker_Scaffold_20-augustus-gene-0.58, maker_Scaffold_546-augustus-gene-0.13, maker_Scaffold_285-augustus-gene-0.43, maker_Scaffold_25-augustus-gene-0.72, genemark_Scaffold_617-abinit-gene-0.25, maker_Scaffold_2903-augustus-gene-0.12, maker_Scaffold_239-augustus-gene-0.28, genemark_Scaffold_1033-abinit-gene-0.25, maker_Scaffold_2097-snap-gene-0.17, maker_Scaffold_1409-augustus-gene-0.42, maker_Scaffold_1550-augustus-gene-0.38, maker_Scaffold_520-augustus-gene-0.189, maker_Scaffold_1137-augustus-gene-0.116, maker_Scaffold_690-augustus-gene-0.44, maker_Scaffold_969-augustus-gene-0.37, genemark_Scaffold_134-abinit-gene-0.47, maker_Scaffold_93-augustus-gene-0.49, maker_Scaffold_102-augustus-gene-0.30, maker_Scaffold_1946-augustus-gene-0.22, maker_Scaffold_1569-snap-gene-0.37, maker_Scaffold_65-snap-gene-0.312